Pathway: Metabolic pathways - Lactiplantibacillus plantarum WCFS1 (part 1 of 5)
KEGG pathway lpl01100
Organism: Lactiplantibacillus plantarum WCFS1 (Prokaryotes > Bacteria > Bacilli > Lactiplantibacillus)
Genes are placed on KEGG's reference pathway by orthology. The organism may not use every step.
Class: Pathway map

Fatty acid biosynthesis, elongation (module M00083, complete in this genome)
1. Acetyl-[acyl-carrier protein] + Malonyl-[acyl-carrier protein] <=> Acetoacetyl-[acp]. Acetyl-[acyl-carrier protein] + Malonyl-[acyl-carrier protein] <=> Acetoacetyl-[acp] + CO2 + Acyl-carrier protein (R04355, EC 2.3.1.179). Catalysed by 3-oxoacyl-[acyl-carrier-protein] synthase II: fabF (lp_1675).
2. Acetoacetyl-[acp] <=> (3R)-3-Hydroxybutanoyl-[acyl-carrier protein]. (3R)-3-Hydroxybutanoyl-[acyl-carrier protein] + NADP+ <=> Acetoacetyl-[acp] + NADPH + H+ (R04533, EC 1.1.1.100). Catalysed by 3-oxoacyl-[acyl-carrier protein] reductase: lp_0159, fabG1 (lp_1674), fabG2 (lp_2764).
3. (3R)-3-Hydroxybutanoyl-[acyl-carrier protein] <=> But-2-enoyl-[acyl-carrier protein]. (3R)-3-Hydroxybutanoyl-[acyl-carrier protein] <=> But-2-enoyl-[acyl-carrier protein] + H2O (R04428, EC 4.2.1.59). Catalysed by 3-hydroxyacyl-[acyl-carrier-protein] dehydratase: fabZ1 (lp_1670), fabZ2 (lp_1677).
4. But-2-enoyl-[acyl-carrier protein] <=> Butyryl-[acp]. Butyryl-[acp] + NAD+ <=> But-2-enoyl-[acyl-carrier protein] + NADH + H+ (R04429, EC 1.3.1.9). Catalysed by enoyl-[acyl-carrier protein] reductase I: fabI (lp_1681); enoyl-[acyl-carrier protein] reductase II: lp_0912. Alternatively: Butyryl-[acp] + NADP+ <=> But-2-enoyl-[acyl-carrier protein] + NADPH + H+ (R04430, EC 1.3.1.10). Catalysed by enoyl-[acyl-carrier protein] reductase I: fabI.
5. Butyryl-[acp] + Malonyl-[acyl-carrier protein] <=> 3-Oxohexanoyl-[acp]. Butyryl-[acp] + Malonyl-[acyl-carrier protein] <=> 3-Oxohexanoyl-[acp] + CO2 + Acyl-carrier protein (R04952, EC 2.3.1.179). Catalysed by 3-oxoacyl-[acyl-carrier-protein] synthase II: fabF.
6. 3-Oxohexanoyl-[acp] <=> (3R)-3-Hydroxyhexanoyl-[acyl-carrier protein]. (3R)-3-Hydroxyhexanoyl-[acyl-carrier protein] + NADP+ <=> 3-Oxohexanoyl-[acp] + NADPH + H+ (R04953, EC 1.1.1.100). Catalysed by 3-oxoacyl-[acyl-carrier protein] reductase: lp_0159, fabG1, fabG2.
7. (3R)-3-Hydroxyhexanoyl-[acyl-carrier protein] <=> trans-Hex-2-enoyl-[acp]. (3R)-3-Hydroxyhexanoyl-[acyl-carrier protein] <=> trans-Hex-2-enoyl-[acp] + H2O (R04954, EC 4.2.1.59). Catalysed by 3-hydroxyacyl-[acyl-carrier-protein] dehydratase: fabZ1, fabZ2.
8. trans-Hex-2-enoyl-[acp] <=> Hexanoyl-[acp]. Hexanoyl-[acp] + NAD+ <=> trans-Hex-2-enoyl-[acp] + NADH + H+ (R04955, EC 1.3.1.9). Catalysed by enoyl-[acyl-carrier protein] reductase I: fabI; enoyl-[acyl-carrier protein] reductase II: lp_0912. Alternatively: Hexanoyl-[acp] + NADP+ <=> trans-Hex-2-enoyl-[acp] + NADPH + H+ (R04956, EC 1.3.1.10). Catalysed by enoyl-[acyl-carrier protein] reductase I: fabI.
9. Hexanoyl-[acp] + Malonyl-[acyl-carrier protein] <=> 3-Oxooctanoyl-[acp]. Hexanoyl-[acp] + Malonyl-[acyl-carrier protein] <=> 3-Oxooctanoyl-[acp] + CO2 + Acyl-carrier protein (R04957, EC 2.3.1.179). Catalysed by 3-oxoacyl-[acyl-carrier-protein] synthase II: fabF.
10. 3-Oxooctanoyl-[acp] <=> (3R)-3-Hydroxyoctanoyl-[acyl-carrier protein]. (3R)-3-Hydroxyoctanoyl-[acyl-carrier protein] + NADP+ <=> 3-Oxooctanoyl-[acp] + NADPH + H+ (R04536, EC 1.1.1.100). Catalysed by 3-oxoacyl-[acyl-carrier protein] reductase: lp_0159, fabG1, fabG2.
11. (3R)-3-Hydroxyoctanoyl-[acyl-carrier protein] <=> trans-Oct-2-enoyl-[acp]. (3R)-3-Hydroxyoctanoyl-[acyl-carrier protein] <=> trans-Oct-2-enoyl-[acp] + H2O (R04537, EC 4.2.1.59). Catalysed by 3-hydroxyacyl-[acyl-carrier-protein] dehydratase: fabZ1, fabZ2.
12. trans-Oct-2-enoyl-[acp] <=> Octanoyl-[acp]. Octanoyl-[acp] + NAD+ <=> trans-Oct-2-enoyl-[acp] + NADH + H+ (R04958, EC 1.3.1.9). Catalysed by enoyl-[acyl-carrier protein] reductase I: fabI; enoyl-[acyl-carrier protein] reductase II: lp_0912. Alternatively: Octanoyl-[acp] + NADP+ <=> trans-Oct-2-enoyl-[acp] + NADPH + H+ (R04959, EC 1.3.1.10). Catalysed by enoyl-[acyl-carrier protein] reductase I: fabI.
13. Octanoyl-[acp] + Malonyl-[acyl-carrier protein] <=> 3-Oxodecanoyl-[acp]. Octanoyl-[acp] + Malonyl-[acyl-carrier protein] <=> 3-Oxodecanoyl-[acp] + CO2 + Acyl-carrier protein (R04960, EC 2.3.1.179). Catalysed by 3-oxoacyl-[acyl-carrier-protein] synthase II: fabF.
14. 3-Oxodecanoyl-[acp] <=> (3R)-3-Hydroxydecanoyl-[acyl-carrier protein]. (3R)-3-Hydroxydecanoyl-[acyl-carrier protein] + NADP+ <=> 3-Oxodecanoyl-[acp] + NADPH (R04534, EC 1.1.1.100). Catalysed by 3-oxoacyl-[acyl-carrier protein] reductase: lp_0159, fabG1, fabG2.
15. (3R)-3-Hydroxydecanoyl-[acyl-carrier protein] <=> trans-Dec-2-enoyl-[acp]. (3R)-3-Hydroxydecanoyl-[acyl-carrier protein] <=> trans-Dec-2-enoyl-[acp] + H2O (R04535, EC 4.2.1.59). Catalysed by 3-hydroxyacyl-[acyl-carrier-protein] dehydratase: fabZ1, fabZ2.
16. trans-Dec-2-enoyl-[acp] <=> Decanoyl-[acp]. Decanoyl-[acp] + NAD+ <=> trans-Dec-2-enoyl-[acp] + NADH + H+ (R04961, EC 1.3.1.9). Catalysed by enoyl-[acyl-carrier protein] reductase I: fabI; enoyl-[acyl-carrier protein] reductase II: lp_0912. Alternatively: Decanoyl-[acp] + NADP+ <=> trans-Dec-2-enoyl-[acp] + NADPH + H+ (R04962, EC 1.3.1.10). Catalysed by enoyl-[acyl-carrier protein] reductase I: fabI.
17. Decanoyl-[acp] + Malonyl-[acyl-carrier protein] <=> 3-Oxododecanoyl-[acp]. Decanoyl-[acp] + Malonyl-[acyl-carrier protein] <=> 3-Oxododecanoyl-[acp] + CO2 + Acyl-carrier protein (R04963, EC 2.3.1.179). Catalysed by 3-oxoacyl-[acyl-carrier-protein] synthase II: fabF.
18. 3-Oxododecanoyl-[acp] <=> (3R)-3-Hydroxydodecanoyl-[acyl-carrier protein]. (3R)-3-Hydroxydodecanoyl-[acyl-carrier protein] + NADP+ <=> 3-Oxododecanoyl-[acp] + NADPH + H+ (R04964, EC 1.1.1.100). Catalysed by 3-oxoacyl-[acyl-carrier protein] reductase: lp_0159, fabG1, fabG2.
19. (3R)-3-Hydroxydodecanoyl-[acyl-carrier protein] <=> trans-Dodec-2-enoyl-[acp]. (3R)-3-Hydroxydodecanoyl-[acyl-carrier protein] <=> trans-Dodec-2-enoyl-[acp] + H2O (R04965, EC 4.2.1.59). Catalysed by 3-hydroxyacyl-[acyl-carrier-protein] dehydratase: fabZ1, fabZ2.
20. trans-Dodec-2-enoyl-[acp] <=> Dodecanoyl-[acyl-carrier protein]. Dodecanoyl-[acyl-carrier protein] + NAD+ <=> trans-Dodec-2-enoyl-[acp] + NADH + H+ (R04724, EC 1.3.1.9). Catalysed by enoyl-[acyl-carrier protein] reductase I: fabI; enoyl-[acyl-carrier protein] reductase II: lp_0912. Alternatively: Dodecanoyl-[acyl-carrier protein] + NADP+ <=> trans-Dodec-2-enoyl-[acp] + NADPH + H+ (R04725, EC 1.3.1.10). Catalysed by enoyl-[acyl-carrier protein] reductase I: fabI.
21. Dodecanoyl-[acyl-carrier protein] + Malonyl-[acyl-carrier protein] <=> 3-Oxotetradecanoyl-[acp]. Dodecanoyl-[acyl-carrier protein] + Malonyl-[acyl-carrier protein] <=> 3-Oxotetradecanoyl-[acp] + CO2 + Acyl-carrier protein (R04726, EC 2.3.1.179). Catalysed by 3-oxoacyl-[acyl-carrier-protein] synthase II: fabF.
22. 3-Oxotetradecanoyl-[acp] <=> (3R)-3-Hydroxytetradecanoyl-[acyl-carrier protein]. (3R)-3-Hydroxytetradecanoyl-[acyl-carrier protein] + NADP+ <=> 3-Oxotetradecanoyl-[acp] + NADPH + H+ (R04566, EC 1.1.1.100). Catalysed by 3-oxoacyl-[acyl-carrier protein] reductase: lp_0159, fabG1, fabG2.
23. (3R)-3-Hydroxytetradecanoyl-[acyl-carrier protein] <=> trans-Tetradec-2-enoyl-[acp]. (3R)-3-Hydroxytetradecanoyl-[acyl-carrier protein] <=> trans-Tetradec-2-enoyl-[acp] + H2O (R04568, EC 4.2.1.59). Catalysed by 3-hydroxyacyl-[acyl-carrier-protein] dehydratase: fabZ1, fabZ2.
24. trans-Tetradec-2-enoyl-[acp] <=> Tetradecanoyl-[acp]. Tetradecanoyl-[acp] + NAD+ <=> trans-Tetradec-2-enoyl-[acp] + NADH + H+ (R04966, EC 1.3.1.9). Catalysed by enoyl-[acyl-carrier protein] reductase I: fabI; enoyl-[acyl-carrier protein] reductase II: lp_0912. Alternatively: Tetradecanoyl-[acp] + NADP+ <=> trans-Tetradec-2-enoyl-[acp] + NADPH + H+ (R04967, EC 1.3.1.10). Catalysed by enoyl-[acyl-carrier protein] reductase I: fabI.
25. Tetradecanoyl-[acp] + Malonyl-[acyl-carrier protein] <=> 3-Oxohexadecanoyl-[acp]. Tetradecanoyl-[acp] + Malonyl-[acyl-carrier protein] <=> 3-Oxohexadecanoyl-[acp] + CO2 + Acyl-carrier protein (R04968, EC 2.3.1.179). Catalysed by 3-oxoacyl-[acyl-carrier-protein] synthase II: fabF.
26. 3-Oxohexadecanoyl-[acp] <=> (3R)-3-Hydroxypalmitoyl-[acyl-carrier protein]. (3R)-3-Hydroxypalmitoyl-[acyl-carrier protein] + NADP+ <=> 3-Oxohexadecanoyl-[acp] + NADPH + H+ (R04543, EC 1.1.1.100). Catalysed by 3-oxoacyl-[acyl-carrier protein] reductase: lp_0159, fabG1, fabG2.
27. (3R)-3-Hydroxypalmitoyl-[acyl-carrier protein] <=> trans-Hexadec-2-enoyl-[acp]. (3R)-3-Hydroxypalmitoyl-[acyl-carrier protein] <=> trans-Hexadec-2-enoyl-[acp] + H2O (R04544, EC 4.2.1.59). Catalysed by 3-hydroxyacyl-[acyl-carrier-protein] dehydratase: fabZ1, fabZ2.
28. trans-Hexadec-2-enoyl-[acp] <=> Hexadecanoyl-[acp]. Hexadecanoyl-[acp] + NAD+ <=> trans-Hexadec-2-enoyl-[acp] + NADH + H+ (R04969, EC 1.3.1.9). Catalysed by enoyl-[acyl-carrier protein] reductase I: fabI; enoyl-[acyl-carrier protein] reductase II: lp_0912. Alternatively: Hexadecanoyl-[acp] + NADP+ <=> trans-Hexadec-2-enoyl-[acp] + NADPH + H+ (R04970, EC 1.3.1.10). Catalysed by enoyl-[acyl-carrier protein] reductase I: fabI.

Pentose phosphate pathway (Pentose phosphate cycle) (module M00004, complete in this genome)
1. beta-D-Glucose 6-phosphate <=> D-Glucono-1,5-lactone 6-phosphate. beta-D-Glucose 6-phosphate + NADP+ <=> D-Glucono-1,5-lactone 6-phosphate + NADPH + H+ (R02736, EC 1.1.1.363, 1.1.1.49). Catalysed by glucose-6-phosphate 1-dehydrogenase: gpd (lp_2681). Alternatively: beta-D-Glucose 6-phosphate + NAD+ <=> D-Glucono-1,5-lactone 6-phosphate + NADH + H+ (R10907, EC 1.1.1.363). Catalysed by glucose-6-phosphate 1-dehydrogenase: gpd.
2. D-Glucono-1,5-lactone 6-phosphate <=> 6-Phospho-D-gluconate. D-Glucono-1,5-lactone 6-phosphate + H2O <=> 6-Phospho-D-gluconate (R02035, EC 3.1.1.31). Catalysed by 6-phosphogluconolactonase: lp_2219.
3. 6-Phospho-D-gluconate <=> D-Ribulose 5-phosphate. 6-Phospho-D-gluconate + NADP+ <=> D-Ribulose 5-phosphate + CO2 + NADPH + H+ (R01528, EC 1.1.1.44). Catalysed by 6-phosphogluconate dehydrogenase: lp_1251, gnd2 (lp_1541). Alternatively: 6-Phospho-D-gluconate + NAD+ <=> D-Ribulose 5-phosphate + CO2 + NADH + H+ (R10221, EC 1.1.1.343). Catalysed by 6-phosphogluconate dehydrogenase: lp_1251, gnd2.
4. D-Ribulose 5-phosphate <=> D-Xylulose 5-phosphate (R01529, EC 5.1.3.1). Catalysed by ribulose-phosphate 3-epimerase: rpe (lp_1621).
5. From the product of step 3: D-Ribulose 5-phosphate <=> D-Ribose 5-phosphate. D-Ribose 5-phosphate <=> D-Ribulose 5-phosphate (R01056, EC 5.3.1.6). Catalysed by ribose 5-phosphate isomerase A: rpiA2 (lp_0354), rpiA1 (lp_0602).
6. D-Ribose 5-phosphate + D-Xylulose 5-phosphate <=> Sedoheptulose 7-phosphate + D-Glyceraldehyde 3-phosphate. Sedoheptulose 7-phosphate + D-Glyceraldehyde 3-phosphate <=> D-Ribose 5-phosphate + D-Xylulose 5-phosphate (R01641, EC 2.2.1.1). Catalysed by transketolase: tkt2 (lp_1083), tkt3 (lp_3135), tkt4 (lp_3538).
7. Sedoheptulose 7-phosphate + D-Glyceraldehyde 3-phosphate <=> D-Erythrose 4-phosphate + D-Fructose 6-phosphate (R08575, EC 2.2.1.2). Catalysed by transaldolase: tal2 (lp_3539).
8. D-Erythrose 4-phosphate + D-Xylulose 5-phosphate <=> D-Fructose 6-phosphate + D-Glyceraldehyde 3-phosphate. D-Fructose 6-phosphate + D-Glyceraldehyde 3-phosphate <=> D-Erythrose 4-phosphate + D-Xylulose 5-phosphate (R01067, EC 2.2.1.1). Catalysed by transketolase: tkt2, tkt3, tkt4.
9. D-Fructose 6-phosphate <=> alpha-D-Glucose 6-phosphate. alpha-D-Glucose 6-phosphate <=> D-Fructose 6-phosphate (R13199, EC 5.3.1.9). Catalysed by glucose-6-phosphate isomerase: pgi (lp_2502).
10. alpha-D-Glucose 6-phosphate <=> beta-D-Glucose 6-phosphate (R02739, EC 5.3.1.9). Catalysed by glucose-6-phosphate isomerase: pgi.

De novo purine biosynthesis, PRPP + glutamine => IMP (module M00048, complete in this genome)
1. 5-Phospho-alpha-D-ribose 1-diphosphate + L-Glutamine <=> 5-Phosphoribosylamine. 5-Phosphoribosylamine + Diphosphate + L-Glutamate <=> L-Glutamine + 5-Phospho-alpha-D-ribose 1-diphosphate + H2O (R01072, EC 2.4.2.14). Catalysed by amidophosphoribosyltransferase: purF (lp_2723).
2. 5-Phosphoribosylamine <=> 5'-Phosphoribosylglycinamide. ATP + 5-Phosphoribosylamine + Glycine <=> ADP + Orthophosphate + 5'-Phosphoribosylglycinamide (R04144, EC 6.3.4.13). Catalysed by phosphoribosylamine---glycine ligase: purD (lp_2719).
3. 5'-Phosphoribosylglycinamide <=> 5'-Phosphoribosyl-N-formylglycinamide. 10-Formyltetrahydrofolate + 5'-Phosphoribosylglycinamide <=> Tetrahydrofolate + 5'-Phosphoribosyl-N-formylglycinamide (R04325, EC 2.1.2.2). Catalysed by phosphoribosylglycinamide formyltransferase 1: purN (lp_2721).
4. 5'-Phosphoribosyl-N-formylglycinamide <=> 2-(Formamido)-N1-(5'-phosphoribosyl)acetamidine. ATP + 5'-Phosphoribosyl-N-formylglycinamide + L-Glutamine + H2O <=> ADP + Orthophosphate + 2-(Formamido)-N1-(5'-phosphoribosyl)acetamidine + L-Glutamate (R04463, EC 6.3.5.3). Catalysed by phosphoribosylformylglycinamidine synthase subunit PurS: purS (lp_2726); phosphoribosylformylglycinamidine synthase subunit PurQ / glutaminase: purQ (lp_2725); phosphoribosylformylglycinamidine synthase subunit PurL: purL (lp_2724).
5. 2-(Formamido)-N1-(5'-phosphoribosyl)acetamidine <=> Aminoimidazole ribotide. ATP + 2-(Formamido)-N1-(5'-phosphoribosyl)acetamidine <=> ADP + Orthophosphate + Aminoimidazole ribotide (R04208, EC 6.3.3.1). Catalysed by phosphoribosylformylglycinamidine cyclo-ligase: purM (lp_2722).
6. Aminoimidazole ribotide <=> 5-Carboxyamino-1-(5-phospho-D-ribosyl)imidazole. ATP + Aminoimidazole ribotide + HCO3- <=> ADP + Orthophosphate + 5-Carboxyamino-1-(5-phospho-D-ribosyl)imidazole (R07404, EC 6.3.4.18). Catalysed by 5-(carboxyamino)imidazole ribonucleotide synthase: purK2 (lp_1141), purK1 (lp_2728).
7. 5-Carboxyamino-1-(5-phospho-D-ribosyl)imidazole <=> 1-(5-Phospho-D-ribosyl)-5-amino-4-imidazolecarboxylate (R07405, EC 5.4.99.18). Catalysed by 5-(carboxyamino)imidazole ribonucleotide mutase: purE (lp_2729).
8. 1-(5-Phospho-D-ribosyl)-5-amino-4-imidazolecarboxylate <=> 1-(5'-Phosphoribosyl)-5-amino-4-(N-succinocarboxamide)-imidazole. ATP + 1-(5-Phospho-D-ribosyl)-5-amino-4-imidazolecarboxylate + L-Aspartate <=> ADP + Orthophosphate + 1-(5'-Phosphoribosyl)-5-amino-4-(N-succinocarboxamide)-imidazole (R04591, EC 6.3.2.6). Catalysed by phosphoribosylaminoimidazole-succinocarboxamide synthase: purC (lp_2727).
9. 1-(5'-Phosphoribosyl)-5-amino-4-(N-succinocarboxamide)-imidazole <=> 1-(5'-Phosphoribosyl)-5-amino-4-imidazolecarboxamide. 1-(5'-Phosphoribosyl)-5-amino-4-(N-succinocarboxamide)-imidazole <=> Fumarate + 1-(5'-Phosphoribosyl)-5-amino-4-imidazolecarboxamide (R04559, EC 4.3.2.2). Catalysed by adenylosuccinate lyase: purB (lp_3269).
10. 1-(5'-Phosphoribosyl)-5-amino-4-imidazolecarboxamide <=> 1-(5'-Phosphoribosyl)-5-formamido-4-imidazolecarboxamide. 10-Formyltetrahydrofolate + 1-(5'-Phosphoribosyl)-5-amino-4-imidazolecarboxamide <=> Tetrahydrofolate + 1-(5'-Phosphoribosyl)-5-formamido-4-imidazolecarboxamide (R04560, EC 2.1.2.3). Catalysed by phosphoribosylaminoimidazolecarboxamide formyltransferase / IMP cyclohydrolase: purH (lp_2720).
11. 1-(5'-Phosphoribosyl)-5-formamido-4-imidazolecarboxamide <=> IMP. IMP + H2O <=> 1-(5'-Phosphoribosyl)-5-formamido-4-imidazolecarboxamide (R01127, EC 3.5.4.10). Catalysed by phosphoribosylaminoimidazolecarboxamide formyltransferase / IMP cyclohydrolase: purH.

Histidine biosynthesis, PRPP => histidine (module M00026, complete in this genome)
1. 5-Phospho-alpha-D-ribose 1-diphosphate <=> 1-(5-Phospho-D-ribosyl)-ATP. 1-(5-Phospho-D-ribosyl)-ATP + Diphosphate <=> ATP + 5-Phospho-alpha-D-ribose 1-diphosphate (R01071, EC 2.4.2.17). Catalysed by ATP phosphoribosyltransferase: hisG (lp_2560); ATP phosphoribosyltransferase regulatory subunit: hisX (lp_2561).
2. 1-(5-Phospho-D-ribosyl)-ATP <=> Phosphoribosyl-AMP. 1-(5-Phospho-D-ribosyl)-ATP + H2O <=> Phosphoribosyl-AMP + Diphosphate (R04035, EC 3.6.1.31). Catalysed by phosphoribosyl-ATP pyrophosphohydrolase: hisE (lp_2552).
3. Phosphoribosyl-AMP <=> 5-(5-Phospho-D-ribosylaminoformimino)-1-(5-phosphoribosyl)-imidazole-4-carboxamide. Phosphoribosyl-AMP + H2O <=> 5-(5-Phospho-D-ribosylaminoformimino)-1-(5-phosphoribosyl)-imidazole-4-carboxamide (R04037, EC 3.5.4.19). Catalysed by phosphoribosyl-AMP cyclohydrolase: hisI (lp_2553).
4. 5-(5-Phospho-D-ribosylaminoformimino)-1-(5-phosphoribosyl)-imidazole-4-carboxamide <=> N-(5'-Phospho-D-1'-ribulosylformimino)-5-amino-1-(5''-phospho-D-ribosyl)-4-imidazolecarboxamide (R04640, EC 5.3.1.16). Catalysed by phosphoribosylformimino-5-aminoimidazole carboxamide ribotide isomerase: hisA (lp_2556).
5. N-(5'-Phospho-D-1'-ribulosylformimino)-5-amino-1-(5''-phospho-D-ribosyl)-4-imidazolecarboxamide <=> D-erythro-1-(Imidazol-4-yl)glycerol 3-phosphate. N-(5'-Phospho-D-1'-ribulosylformimino)-5-amino-1-(5''-phospho-D-ribosyl)-4-imidazolecarboxamide + L-Glutamine <=> D-erythro-1-(Imidazol-4-yl)glycerol 3-phosphate + 1-(5'-Phosphoribosyl)-5-amino-4-imidazolecarboxamide + L-Glutamate (R04558, EC 4.3.2.10). Catalysed by imidazole glycerol-phosphate synthase subunit HisF: hisF (lp_2554); imidazole glycerol-phosphate synthase subunit HisH: hisH (lp_2557).
6. D-erythro-1-(Imidazol-4-yl)glycerol 3-phosphate <=> 3-(Imidazol-4-yl)-2-oxopropyl phosphate. D-erythro-1-(Imidazol-4-yl)glycerol 3-phosphate <=> 3-(Imidazol-4-yl)-2-oxopropyl phosphate + H2O (R03457, EC 4.2.1.19). Catalysed by imidazoleglycerol-phosphate dehydratase: hisB (lp_2558).
7. 3-(Imidazol-4-yl)-2-oxopropyl phosphate <=> L-Histidinol phosphate. L-Histidinol phosphate + 2-Oxoglutarate <=> 3-(Imidazol-4-yl)-2-oxopropyl phosphate + L-Glutamate (R03243, EC 2.6.1.9). Catalysed by histidinol-phosphate aminotransferase: hisC (lp_2551).
8. L-Histidinol phosphate <=> L-Histidinol. L-Histidinol phosphate + H2O <=> L-Histidinol + Orthophosphate (R03013, EC 3.1.3.15). Catalysed by histidinol-phosphatase (PHP family): hisK (lp_2563).
9. L-Histidinol <=> L-Histidinal. L-Histidinol + NAD+ <=> L-Histidinal + NADH + H+ (R03012, EC 1.1.1.23). Catalysed by histidinol dehydrogenase: hisD (lp_2559).
10. L-Histidinal <=> L-Histidine. L-Histidinal + H2O + NAD+ <=> L-Histidine + NADH + H+ (R01163, EC 1.1.1.23). Catalysed by histidinol dehydrogenase: hisD.

Glycolysis (Embden-Meyerhof pathway), glucose => pyruvate (module M00001, complete in this genome)
1. alpha-D-Glucose <=> alpha-D-Glucose 6-phosphate. ATP + alpha-D-Glucose <=> ADP + alpha-D-Glucose 6-phosphate (R01786, EC 2.7.1.2). Catalysed by glucokinase: lp_1573.
2. alpha-D-Glucose 6-phosphate <=> D-Fructose 6-phosphate. Reaction R13199 (pgi), as in step 9 of module M00004.
3. D-Fructose 6-phosphate <=> D-Fructose 1,6-bisphosphate. ATP + D-Fructose 6-phosphate <=> ADP + D-Fructose 1,6-bisphosphate (R00756, EC 2.7.1.11). Catalysed by 6-phosphofructokinase 1: pfk (lp_1898).
4. D-Fructose 1,6-bisphosphate <=> Glycerone phosphate + D-Glyceraldehyde 3-phosphate (R01068, EC 4.1.2.13). Catalysed by fructose-bisphosphate aldolase, class II: fba (lp_0330).
5. Glycerone phosphate <=> D-Glyceraldehyde 3-phosphate. D-Glyceraldehyde 3-phosphate <=> Glycerone phosphate (R01015, EC 5.3.1.1). Catalysed by triosephosphate isomerase (TIM): tpiA (lp_0791).
6. D-Glyceraldehyde 3-phosphate <=> 3-Phospho-D-glyceroyl phosphate. D-Glyceraldehyde 3-phosphate + Orthophosphate + NAD+ <=> 3-Phospho-D-glyceroyl phosphate + NADH + H+ (R01061, EC 1.2.1.12). Catalysed by glyceraldehyde 3-phosphate dehydrogenase (phosphorylating): gapB (lp_0789).
7. 3-Phospho-D-glyceroyl phosphate <=> 3-Phospho-D-glycerate. ATP + 3-Phospho-D-glycerate <=> ADP + 3-Phospho-D-glyceroyl phosphate (R01512, EC 2.7.2.3). Catalysed by phosphoglycerate kinase: pgk (lp_0790).
8. 3-Phospho-D-glycerate <=> 2-Phospho-D-glycerate. 2-Phospho-D-glycerate <=> 3-Phospho-D-glycerate (R01518, EC 5.4.2.11). Catalysed by 2,3-bisphosphoglycerate-dependent phosphoglycerate mutase: pgm2 (lp_0597), pmg9 (lp_3170).
9. 2-Phospho-D-glycerate <=> Phosphoenolpyruvate. 2-Phospho-D-glycerate <=> Phosphoenolpyruvate + H2O (R00658, EC 4.2.1.11). Catalysed by enolase 1/2/3: enoA1 (lp_0792), enoA2 (lp_1920).
10. Phosphoenolpyruvate <=> Pyruvate. ATP + Pyruvate <=> ADP + Phosphoenolpyruvate (R00200, EC 2.7.1.40). Catalysed by pyruvate kinase: pyk (lp_1897).

Lysine biosynthesis, acetyl-DAP pathway, aspartate => lysine (module M00525, complete in this genome)
1. L-Aspartate <=> 4-Phospho-L-aspartate. ATP + L-Aspartate <=> ADP + 4-Phospho-L-aspartate (R00480, EC 2.7.2.4). Catalysed by aspartate kinase: thrA1 (lp_0979), thrA2 (lp_2308).
2. 4-Phospho-L-aspartate <=> L-Aspartate 4-semialdehyde. L-Aspartate 4-semialdehyde + Orthophosphate + NADP+ <=> 4-Phospho-L-aspartate + NADPH + H+ (R02291, EC 1.2.1.11). Catalysed by aspartate-semialdehyde dehydrogenase: asd1 (lp_1346), asd2 (lp_2570).
3. L-Aspartate 4-semialdehyde <=> (2S,4S)-4-Hydroxy-2,3,4,5-tetrahydrodipicolinate. L-Aspartate 4-semialdehyde + Pyruvate <=> (2S,4S)-4-Hydroxy-2,3,4,5-tetrahydrodipicolinate + H2O (R10147, EC 4.3.3.7). Catalysed by 4-hydroxy-tetrahydrodipicolinate synthase: dapA1 (lp_2123), dapA2 (lp_2685).
4. (2S,4S)-4-Hydroxy-2,3,4,5-tetrahydrodipicolinate <=> 2,3,4,5-Tetrahydrodipicolinate. 2,3,4,5-Tetrahydrodipicolinate + NAD+ + H2O <=> (2S,4S)-4-Hydroxy-2,3,4,5-tetrahydrodipicolinate + NADH + H+ (R04198, EC 1.17.1.8). Catalysed by 4-hydroxy-tetrahydrodipicolinate reductase: dapB (lp_1874). Alternatively: 2,3,4,5-Tetrahydrodipicolinate + NADP+ + H2O <=> (2S,4S)-4-Hydroxy-2,3,4,5-tetrahydrodipicolinate + NADPH + H+ (R04199, EC 1.17.1.8). Catalysed by 4-hydroxy-tetrahydrodipicolinate reductase: dapB.
5. 2,3,4,5-Tetrahydrodipicolinate <=> N-Acetyl-L-2-amino-6-oxopimelate. 2,3,4,5-Tetrahydrodipicolinate + Acetyl-CoA + H2O <=> N-Acetyl-L-2-amino-6-oxopimelate + CoA (R04364, EC 2.3.1.89). Catalysed by tetrahydrodipicolinate N-acetyltransferase: dapD (lp_2264).
6. N-Acetyl-L-2-amino-6-oxopimelate <=> N6-Acetyl-LL-2,6-diaminoheptanedioate. N6-Acetyl-LL-2,6-diaminoheptanedioate + 2-Oxoglutarate <=> N-Acetyl-L-2-amino-6-oxopimelate + L-Glutamate (R04467, EC 2.6.1.-). Catalysed by aminotransferase: lp_0874, araT1 (lp_1280), araT2 (lp_2684).
7. N6-Acetyl-LL-2,6-diaminoheptanedioate <=> LL-2,6-Diaminoheptanedioate. N6-Acetyl-LL-2,6-diaminoheptanedioate + H2O <=> Acetate + LL-2,6-Diaminoheptanedioate (R02733, EC 3.5.1.47). Catalysed by N-acetyldiaminopimelate deacetylase: lp_2263.
8. LL-2,6-Diaminoheptanedioate <=> meso-2,6-Diaminoheptanedioate (R02735, EC 5.1.1.7). Catalysed by diaminopimelate epimerase: dapF (lp_2185).
9. meso-2,6-Diaminoheptanedioate <=> L-Lysine. meso-2,6-Diaminoheptanedioate <=> L-Lysine + CO2 (R00451, EC 4.1.1.20). Catalysed by diaminopimelate decarboxylase: lysA (lp_1713).

Lysine biosynthesis, succinyl-DAP pathway, aspartate => lysine (module M00016, complete in this genome)
1. L-Aspartate <=> 4-Phospho-L-aspartate. Reaction R00480 (thrA1, thrA2), as in step 1 of module M00525.
2. 4-Phospho-L-aspartate <=> L-Aspartate 4-semialdehyde. Reaction R02291 (asd1, asd2), as in step 2 of module M00525.
3. L-Aspartate 4-semialdehyde <=> (2S,4S)-4-Hydroxy-2,3,4,5-tetrahydrodipicolinate. Reaction R10147 (dapA1, dapA2), as in step 3 of module M00525.
4. (2S,4S)-4-Hydroxy-2,3,4,5-tetrahydrodipicolinate <=> 2,3,4,5-Tetrahydrodipicolinate. Reaction R04198 (dapB), as in step 4 of module M00525. Alternatively: Reaction R04199 (dapB), as in step 4 of module M00525.
5. 2,3,4,5-Tetrahydrodipicolinate <=> N-Succinyl-2-L-amino-6-oxoheptanedioate. Succinyl-CoA + 2,3,4,5-Tetrahydrodipicolinate + H2O <=> CoA + N-Succinyl-2-L-amino-6-oxoheptanedioate (R04365, EC 2.3.1.117). Catalysed by 2,3,4,5-tetrahydropyridine-2,6-dicarboxylate N-succinyltransferase: dapD.
6. N-Succinyl-2-L-amino-6-oxoheptanedioate <=> N-Succinyl-LL-2,6-diaminoheptanedioate. N-Succinyl-LL-2,6-diaminoheptanedioate + 2-Oxoglutarate <=> N-Succinyl-2-L-amino-6-oxoheptanedioate + L-Glutamate (R04475, EC 2.6.1.17). Catalysed by acetylornithine/N-succinyldiaminopimelate aminotransferase: argD (lp_0531).
7. N-Succinyl-LL-2,6-diaminoheptanedioate <=> LL-2,6-Diaminoheptanedioate. N-Succinyl-LL-2,6-diaminoheptanedioate + H2O <=> Succinate + LL-2,6-Diaminoheptanedioate (R02734, EC 3.5.1.18). Catalysed by succinyl-diaminopimelate desuccinylase: dapE1 (lp_1923), dapE2 (lp_2855).
8. LL-2,6-Diaminoheptanedioate <=> meso-2,6-Diaminoheptanedioate. Reaction R02735 (dapF), as in step 8 of module M00525.
9. meso-2,6-Diaminoheptanedioate <=> L-Lysine. Reaction R00451 (lysA), as in step 9 of module M00525.

Methionine biosynthesis, aspartate => homoserine => methionine (module M00017, complete in this genome)
1. L-Aspartate <=> 4-Phospho-L-aspartate. Reaction R00480 (thrA1, thrA2), as in step 1 of module M00525.
2. 4-Phospho-L-aspartate <=> L-Aspartate 4-semialdehyde. Reaction R02291 (asd1, asd2), as in step 2 of module M00525.
3. L-Aspartate 4-semialdehyde <=> L-Homoserine. L-Homoserine + NAD+ <=> L-Aspartate 4-semialdehyde + NADH + H+ (R01773, EC 1.1.1.3). Catalysed by homoserine dehydrogenase: hom2 (lp_0571), hom1 (lp_2535). Alternatively: L-Homoserine + NADP+ <=> L-Aspartate 4-semialdehyde + NADPH + H+ (R01775, EC 1.1.1.3). Catalysed by homoserine dehydrogenase: hom2, hom1.
4. L-Homoserine <=> O-Succinyl-L-homoserine. Succinyl-CoA + L-Homoserine <=> CoA + O-Succinyl-L-homoserine (R01777, EC 2.3.1.46). Catalysed by homoserine O-succinyltransferase/O-acetyltransferase: metA (lp_2537).
5. O-Succinyl-L-homoserine <=> L-Cystathionine. O-Succinyl-L-homoserine + L-Cysteine <=> L-Cystathionine + Succinate (R03260, EC 2.5.1.48). Catalysed by cystathionine gamma-synthase: cgs (lp_2634).
6. From the product of step 3: L-Homoserine <=> O-Phospho-L-homoserine. ATP + L-Homoserine <=> ADP + O-Phospho-L-homoserine (R01771, EC 2.7.1.39). Catalysed by homoserine kinase: thrB (lp_0572).
7. O-Phospho-L-homoserine <=> L-Cystathionine. Reaction R13363. No gene is listed for this step.
8. L-Cystathionine <=> L-Homocysteine. L-Cystathionine + H2O <=> L-Homocysteine + Ammonia + Pyruvate (R01286, EC 4.4.1.13). Catalysed by cysteine-S-conjugate beta-lyase: cblB (lp_0255); cysteine-S-conjugate beta-lyase: cblA1 (lp_2751), cblA2 (lp_2888), cblA3 (lp_3517).
9. L-Homocysteine <=> L-Methionine. 5-Methyltetrahydrofolate + L-Homocysteine <=> Tetrahydrofolate + L-Methionine (R00946, EC 2.1.1.13). Catalysed by methionine synthase / methylenetetrahydrofolate reductase (NADH): lp_1374. Alternatively: 5-Methyltetrahydropteroyltri-L-glutamate + L-Homocysteine <=> Tetrahydropteroyltri-L-glutamate + L-Methionine (R04405, EC 2.1.1.14). Catalysed by 5-methyltetrahydropteroyltriglutamate--homocysteine methyltransferase: metE (lp_1375).

Deoxyribonucleotide biosynthesis, ADP/GDP/CDP/UDP => dATP/dGTP/dCTP/dUTP (module M00053, complete in this genome)
1. ADP <=> dADP. dADP + Thioredoxin disulfide + H2O <=> Thioredoxin + ADP (R02017, EC 1.17.4.1). Catalysed by ribonucleoside-diphosphate reductase alpha chain: nrdE (lp_0693); ribonucleoside-diphosphate reductase beta chain: nrdF (lp_0692).
2. dADP <=> dATP. ATP + dADP <=> ADP + dATP (R01137, EC 2.7.4.6). Catalysed by nucleoside-diphosphate kinase: ndk (lp_0242).
3. New starting compound: GDP <=> dGDP. dGDP + Thioredoxin disulfide + H2O <=> GDP + Thioredoxin (R02019, EC 1.17.4.1). Catalysed by ribonucleoside-diphosphate reductase alpha chain: nrdE; ribonucleoside-diphosphate reductase beta chain: nrdF.
4. dGDP <=> dGTP. ATP + dGDP <=> ADP + dGTP (R01857, EC 2.7.4.6). Catalysed by nucleoside-diphosphate kinase: ndk.
5. New starting compound: CDP <=> dCDP. dCDP + Thioredoxin disulfide + H2O <=> Thioredoxin + CDP (R02024, EC 1.17.4.1). Catalysed by ribonucleoside-diphosphate reductase alpha chain: nrdE; ribonucleoside-diphosphate reductase beta chain: nrdF.
6. dCDP <=> dCTP. ATP + dCDP <=> ADP + dCTP (R02326, EC 2.7.4.6). Catalysed by nucleoside-diphosphate kinase: ndk.
7. New starting compound: UDP <=> dUDP. dUDP + Thioredoxin disulfide + H2O <=> Thioredoxin + UDP (R02018, EC 1.17.4.1). Catalysed by ribonucleoside-diphosphate reductase alpha chain: nrdE; ribonucleoside-diphosphate reductase beta chain: nrdF.
8. dUDP <=> dUTP. ATP + dUDP <=> ADP + dUTP (R02331, EC 2.7.4.6). Catalysed by nucleoside-diphosphate kinase: ndk.

UDP-MurNAc biosynthesis, Fru-6P => UDP-MurNAc (module M00995, complete in this genome)
1. D-Fructose 6-phosphate <=> D-Glucosamine 6-phosphate. L-Glutamine + D-Fructose 6-phosphate <=> L-Glutamate + D-Glucosamine 6-phosphate (R00768, EC 2.6.1.16). Catalysed by glutamine---fructose-6-phosphate transaminase (isomerizing): glmS1 (lp_0822).
2. D-Glucosamine 6-phosphate <=> alpha-D-Glucosamine 1-phosphate. alpha-D-Glucosamine 1-phosphate <=> D-Glucosamine 6-phosphate (R02060, EC 5.4.2.10). Catalysed by phosphoglucosamine mutase: glmM (lp_0820).
3. alpha-D-Glucosamine 1-phosphate <=> N-Acetyl-alpha-D-glucosamine 1-phosphate. Acetyl-CoA + alpha-D-Glucosamine 1-phosphate <=> CoA + N-Acetyl-alpha-D-glucosamine 1-phosphate (R05332, EC 2.3.1.157). Catalysed by bifunctional UDP-N-acetylglucosamine pyrophosphorylase / glucosamine-1-phosphate N-acetyltransferase: glmU (lp_0467).
4. N-Acetyl-alpha-D-glucosamine 1-phosphate <=> UDP-N-acetyl-alpha-D-glucosamine. UTP + N-Acetyl-alpha-D-glucosamine 1-phosphate <=> Diphosphate + UDP-N-acetyl-alpha-D-glucosamine (R00416, EC 2.7.7.23). Catalysed by bifunctional UDP-N-acetylglucosamine pyrophosphorylase / glucosamine-1-phosphate N-acetyltransferase: glmU.
5. UDP-N-acetyl-alpha-D-glucosamine <=> UDP-N-acetyl-3-(1-carboxyvinyl)-D-glucosamine. Phosphoenolpyruvate + UDP-N-acetyl-alpha-D-glucosamine <=> UDP-N-acetyl-3-(1-carboxyvinyl)-D-glucosamine + Orthophosphate (R00660, EC 2.5.1.7). Catalysed by UDP-N-acetylglucosamine 1-carboxyvinyltransferase: murA1 (lp_0510), murA2 (lp_2361).
